One subsystem of Bacteroides sp. 1_1_14 (cgj-tang/MAMBO_MCMC_run), a genome-scale metabolic model of Bacteroides sp.: 16 reactions and 14 genes.
The model file names no subsystems; reactions are grouped by the subsystem or pathway that their identifiers have in BiGG, VMH, KEGG or MetaCyc, so a group may be only a fragment of its pathway.

- 7,8-dihydroneopterin 3'-triphosphate(4-) + 3 H2O => Dihydroneopterin + 2 H+ + 3 phosphate in the cytosol. alkaline phosphatase (Dihydroneopterin) (EC 3.1.3.1), encoded by 0000000.0.peg.227 [g16] or 0000000.0.peg.3638 [g17].
- meso-2,6-Diaminoheptanedioate + H2O + NADP+ <=> H+ + L-2-Amino-6-oxopimelate + NADPH + Ammonium in the cytosol. Meso-diaminopimelate D-dehydrogenase (EC 1.4.1.16), encoded by 469585.3.peg.2018 [g219].
- 7,8-Dihydrofolate + NADP+ <=> Folate + NADPH in the cytosol. dihydrofolate reductase (EC 1.5.1.3), encoded by 0000000.0.peg.1949 [g233].
- 5-Formiminotetrahydrofolate + 2 H+ <=> 5,10-Methenyltetrahydrofolate + Ammonium in the cytosol. Formiminotetrahydrofolate cyclodeaminase (EC 4.3.1.4) (EC 3.2.1.18), encoded by 0000000.0.peg.2873 [g302].
- H2O + 5,10-Methenyltetrahydrofolate <=> 10-Formyltetrahydrofolate + H+ in the cytosol. methenyltetrahydrofolate cyclohydrolase (EC 3.5.4.9), encoded by 0000000.0.peg.2452 [g307] or 0000000.0.peg.3219 [g522].
- 10-Formyltetrahydrofolate + ATP + 4 L-glutamate(1-) => 10-formyltetrahydrofolate-[Glu](5) + ADP + 3 H2O + H+ + phosphate in the cytosol. folylpolyglutamate synthetase (10fthf) (EC 6.3.2.17), encoded by 0000000.0.peg.3150 [g234].
- 10-Formyltetrahydrofolate + H2O => Formate + H+ + 5,6,7,8-Tetrahydrofolate in the cytosol. formyltetrahydrofolate deformylase (EC 3.5.1.10), encoded by 0000000.0.peg.3109 [g306].
- ATP + Formate + 5,6,7,8-Tetrahydrofolate => 10-Formyltetrahydrofolate + ADP + phosphate in the cytosol. Formate-tetrahydrofolate ligase (EC 6.3.2.17), encoded by 0000000.0.peg.2452 [g307].
- ATP + L-glutamate(1-) + 5,6,7,8-Tetrahydrofolate => ADP + H+ + phosphate + Tetrahydrofolyl-[Glu](2) in the cytosol. TetrahydrofolateL-glutamate gamma-ligase (ADP-forming) (EC 6.3.2.17), encoded by 0000000.0.peg.3150 [g234].
- 5-Formiminotetrahydrofolate + L-glutamate(1-) <=> N-Formimidoyl-L-glutamate + H+ + 5,6,7,8-Tetrahydrofolate in the cytosol. Glutamate formiminotransferase (EC 2.1.2.5) @ Glutamate formyltransferase, encoded by 0000000.0.peg.2871 [g355].
- 5,10-Methylenetetrahydrofolate + NADP+ <=> 5,10-Methenyltetrahydrofolate + NADPH in the cytosol. methylenetetrahydrofolate dehydrogenase (NADP) (EC 1.5.1.5), encoded by 0000000.0.peg.3219 [g522].
- 5-formyltetrahydrofolate(2-) + ATP => ADP + 5,10-Methenyltetrahydrofolate + phosphate in the cytosol. 5-formethyltetrahydrofolate cyclo-ligase (EC 6.3.3.2), encoded by 0000000.0.peg.103 [g305].
- 2-Amino-4-hydroxy-6-hydroxymethyl-7,8-dihydropteridine + ATP => 2-Amino-4-hydroxy-6-hydroxymethyl-7,8-dihydropteridine diphosphate + AMP + H+ in the cytosol. 2-amino-4-hydroxy-6-hydroxymethyldihydropteridine diphosphokinase (EC 2.7.6.3), encoded by 0000000.0.peg.3827 [g398].
- 2-Amino-4-hydroxy-6-hydroxymethyl-7,8-dihydropteridine diphosphate + 4-Aminobenzoate => Dihydropteroate + Diphosphate in the cytosol. dihydropteroate synthase (EC 2.5.1.15), encoded by 0000000.0.peg.3580 [g246].
- 5-Methyltetrahydrofolate + NADP+ <=> 2 H+ + 5,10-Methylenetetrahydrofolate + NADPH in the cytosol. methylenetetrahydrofolate reductase NADPH2 (EC 1.5.1.20), encoded by 0000000.0.peg.3754 [g505].
- 5-Methyltetrahydrofolate + NAD+ <=> 2 H+ + 5,10-Methylenetetrahydrofolate + NADH in the cytosol. 5-methyltetrahydrofolate:NAD+ oxidoreductase One carbon pool by folate / Methane metabolism EC:1.5.1.20, encoded by 0000000.0.peg.3754 [g505].

Genes: 0000000.0.peg.227, 0000000.0.peg.3638, 469585.3.peg.2018, 0000000.0.peg.1949, 0000000.0.peg.3580, 0000000.0.peg.2873, 0000000.0.peg.3150, 0000000.0.peg.103, 0000000.0.peg.3109, 0000000.0.peg.2452, 0000000.0.peg.2871, 0000000.0.peg.3827, 0000000.0.peg.3754, 0000000.0.peg.3219

Subsystem: Folate Metabolism